1121114.32.PATRIC.KEGGprot.bhi (csbl/cdifficile_diet_interactions): Amino sugar and nucleotide sugar metabolism
Organism: an organism or community that the file does not name
17 reactions and 31 genes.
The model file names no subsystems; reactions are grouped by the subsystem or pathway that their identifiers have in BiGG, VMH, KEGG or MetaCyc, so a group may be only a fragment of its pathway.
The model names genes by KEGG entries, such as bpro:PMF13cell1_01601. These are probably homologs, not this organism's own genes.

- N-Acetyl-D-glucosamine 6-phosphate + H2O <-> Acetate + D-Glucosamine phosphate in the cytosol. N-Acetyl-D-glucosamine-6-phosphate amidohydrolase (EC 3.5.1.25), encoded by bpro:PMF13cell1_01601 or tmt:Tmath_0287.
- D-Glucosamine phosphate <-> D-Glucosamine1-phosphate in the cytosol. Phosphoglucosamine Mutase (EC 5.4.2.10), encoded by bpro:PMF13cell1_02436.
- Acetyl-CoA + D-Glucosamine1-phosphate -> CoA + H+ + N-Acetyl-D-glucosamine1-phosphate in the cytosol. Glucosamine-1-Phosphate N-Acetyltransferase (EC 2.3.1.157), encoded by det:DET0529 or gsa:FOC50_06890.
- N-Acetyl-D-glucosamine1-phosphate + UTP <-> PPi + UDP-N-acetylglucosamine in the cytosol. Udp-N-Acetylglucosamine Diphosphorylase (EC 2.7.7.23), encoded by det:DET0529 or gsa:FOC50_06890.
- UDP-N-acetylglucosamine <-> UDP-N-acetyl-D-mannosamine in the cytosol. UDP-N-acetyl-D-glucosamine 2-epimerase (EC 5.1.3.14), encoded by bfr:BF2569.1.
- UDP-N-acetylglucosamine -> UDP-2-acetamido-2,6-dideoxy-beta-L-arabino-4-hexulose + H2O in the cytosol. Udp-N-Acetylglucosamine Hydro-Lyase (Inverting; Udp-2-Acetamido-2,6-Dideoxy-Beta-L-Arabino-Hexos-4-Ulose-Forming) (EC 4.2.1.115), encoded by cbol:CGC65_13095 or mib:UY43_C0001G0711.
- UDP-N-acetylglucosamine + Phosphoenolpyruvate -> UDP-N-acetylglucosamine enolpyruvate + Phosphate in the cytosol. Phosphoenolpyruvate:Udp-N-Acetyl-D-Glucosamine 1-Carboxyvinyl-Transferase (EC 2.5.1.7), encoded by ppc:HMPREF9154_1581 or bpro:PMF13cell1_01405 or cub:BJK06_17100 or bpro:PMF13cell1_04921.
- NADP + UDP-MurNAc <-> NADPH + H+ + UDP-N-acetylglucosamine enolpyruvate in the cytosol. UDP-N-acetylmuramate:NADP+ oxidoreductase (EC 1.1.1.158, 1.3.1.98), encoded by bpro:PMF13cell1_01929.
- UDP-MurNAc + NAD <-> NADH + H+ + UDP-N-acetylglucosamine enolpyruvate in the cytosol. UDP-N-acetylmuramate:NADP+ oxidoreductase (EC 1.1.1.158, 1.3.1.98), encoded by bpro:PMF13cell1_01929.
- H2O + D-Glucosamine phosphate <-> NH3 + 6-O-phosphonato-beta-D-fructofuranose in the cytosol. D-Glucosamine-6-Phosphate Aminohydrolase (Ketol Isomerizing) (EC 3.5.99.6), encoded by bpro:PMF13cell1_05343.
- UDP-L-Ara4O + L-Glutamate <-> UDP-L-Ara4N + 2-Oxoglutarate in the cytosol. rxn07474 (EC 2.6.1.87, 2.6.1.92), encoded by zpl:ZBT109_1563 or ded:DHBDCA_p2675.
- Chitobiose + H2O <-> 2 N-Acetyl-beta-D-glucosamine in the cytosol. chitobiose N-acetylglucosaminohydrolase (EC 3.2.1.52), encoded by bpro:PMF13cell1_04748 or bpro:PMF13cell1_00328 or abra:BN85314460 or vig:BKP57_05100 or aswu:HUW51_05890 or bpro:PMF13cell1_03237 or aaxa:NCTC10138_00181 or erm:EYR00_13495 or bpro:PMF13cell1_00180.
- N-Acetyl-beta-D-glucosamine <-> N-Acetyl-D-mannosamine in the cytosol. N-acetyl-D-glucosamine 2-epimerase (EC 5.1.3.8), encoded by bpro:PMF13cell1_00841.
- 5-acetamido-3,5-dideoxy-D-glycero-beta-D-galacto-non-2-ulopyranosonate <-> N-Acetyl-D-mannosamine + Pyruvate in the cytosol. N-Acetylneuraminate pyruvate-lyase (N-acetyl-D-mannosamine-forming) (EC 4.1.3.3), encoded by bpro:PMF13cell1_01603.
- UDP-L-Ara4FN + H+ + Undecaprenylphosphate <-> Undecaprenyl phosphate alpha-L-Ara4FN + UDP in the cytosol. Udp-4-Deoxy-4-Formamido-L-Arabinose:Undecaprenyl-Phosphate 4-Deoxy-4-Formamido-L-Arabinosyltransferase (EC 2.4.2.-, 2.7.8.30), encoded by bpb:bpr_I2547 or rum:CK1_39250.
- 5,7-Bis(acetylamino)-3,5,7,9-tetradeoxy-L-glycero-alpha-L-manno-2-nonulopyranosonic acid + CTP -> CMP-5,7-diacetamido-3,5,7,9-tetradeoxy-L-glycero-alpha-L-manno-non-2-ulopyranosonate + PPi + H+ in the cytosol. CTP:pseudaminate cytidylyltransferase (EC 2.7.7.81), encoded by csm:CSUB8521_1499.
- N-Acetyl-D-glucosamine 6-phosphate <-> N-Acetylmannosamine 6-phosphate in the cytosol. N-Acetyl-D-glucosamine 6-phosphate 2-epimerase (EC 5.1.3.9), encoded by bpro:PMF13cell1_01602.

Genes: bpro:PMF13cell1_01601, tmt:Tmath_0287, zpl:ZBT109_1563, ded:DHBDCA_p2675, bpro:PMF13cell1_04748, bpro:PMF13cell1_00328, abra:BN85314460, vig:BKP57_05100, aswu:HUW51_05890, bpro:PMF13cell1_03237, aaxa:NCTC10138_00181, erm:EYR00_13495, bpro:PMF13cell1_00180, bpro:PMF13cell1_02436, bfr:BF2569.1, bpro:PMF13cell1_01603, det:DET0529, gsa:FOC50_06890, cbol:CGC65_13095, mib:UY43_C0001G0711, ppc:HMPREF9154_1581, bpro:PMF13cell1_01405, cub:BJK06_17100, bpro:PMF13cell1_04921, bpb:bpr_I2547, rum:CK1_39250, bpro:PMF13cell1_01929, csm:CSUB8521_1499, bpro:PMF13cell1_05343, bpro:PMF13cell1_00841, bpro:PMF13cell1_01602